Ubiquinone and other terpenoid-quinone biosynthesis in Helicobacter pylori Shi112
Subsystem of 1163740.3 (emmamglass/PATHGENN), a genome-scale metabolic model of Helicobacter pylori Shi112. It holds 19 reactions and 13 genes.
The model file names no subsystems; reactions are grouped by the subsystem or pathway that their identifiers have in BiGG, VMH, KEGG or MetaCyc, so a group may be only a fragment of its pathway.
Identifiers like hhp:HPSH112_03655 are KEGG genes, often of other species, which seem to stand in for this genome's matching genes.

1. Tyrosine Transaminase (rxn37937_c), EC 2.6.1.1, 2.6.1.5, 2.6.1.57
   L-Tyrosine + 2-Oxoglutarate <-> p-hydroxyphenylpyruvate + L-Glutamate  (cytosol)
   Genes: hhp:HPSH112_03655 or mdv:C5Q96_00430

2. 4-hydroxy-3-polyprenylbenzoate carboxy-lyase (rxn33766_c), EC 4.1.1.-
   2-Polyprenylphenol + CO2 <-> 4-Hydroxy-3-polyprenylbenzoate + H+  (cytosol)
   Genes: hhp:HPSH112_05235 or hps:HPSH_07560

3. Polyisopentenylpyrolinate:4-hydroxybenzoate nonaprenyltransferase (rxn11643_c), EC 2.5.1.-, 2.5.1.39
   Polyprenyl diphosphate + 4-Hydroxybenzoate <-> PPi + H+ + 4-Hydroxy-3-polyprenylbenzoate  (cytosol)
   Genes: hhp:HPSH112_06820

4. R08774 (rxn15783_c), EC 2.1.1.201
   2-Polyprenyl-6-methoxy-1,4-benzoquinone + S-Adenosyl-L-methionine <-> 2-Polyprenyl-3-methyl-6-methoxy-1,4-benzoquinone + S-Adenosyl-homocysteine + H+  (cytosol)
   Genes: hhp:HPSH112_07510 or csc:Csac_2481

5. S-Adenosyl-L-Methione:Demethylmenaquinone Methyltransferase (rxn06831_c), EC 2.1.1.163
   2dmmq7 + S-Adenosyl-L-methionine <-> S-Adenosyl-homocysteine + H+ + mql7  (cytosol)
   Genes: hhp:HPSH112_07510 or csc:Csac_2481

6. S-adenosyl-L-methione:demethylmenaquinol methyltransferase (rxn16584_c), EC 2.1.1.163
   Demethylmenaquinol + S-Adenosyl-L-methionine <-> S-Adenosyl-homocysteine + H+ + Menaquinol  (cytosol)
   Genes: hhp:HPSH112_07510 or csc:Csac_2481

7. R05614 (rxn32357_c), EC 2.1.1.64
   2-Octaprenyl-3-methyl-5-hydroxy-6-methoxy-1,4-benzoquinone + S-Adenosyl-L-methionine <-> Ubiquinone-8 + S-Adenosyl-homocysteine + 3 H+  (cytosol)
   Genes: tig:THII_0670

8. S-Adenosyl-L-Methionine:3-(All-Trans-Octaprenyl)Benzene-1,2-Diol 2-O-Methyltransferase (rxn03395_c), EC 2.1.1.222
   2-Octaprenyl-6-hydroxyphenol + S-Adenosyl-L-methionine <-> 2-Octaprenyl-6-methoxyphenol + S-Adenosyl-homocysteine + H+  (cytosol)
   Genes: tig:THII_0670

9. S-Adenosyl-L-Methionine:3-Polyprenylcatechol 1-O-Methyltransferase; (rxn33220_c), EC 2.1.1.-, 2.1.1.222
   3-Polyprenylcatechol + S-Adenosyl-L-methionine <-> 2-Polyprenyl-6-methoxyphenol + S-Adenosyl-homocysteine + H+  (cytosol)
   Genes: tig:THII_0670

10. R08781 (rxn15785_c), EC 2.1.1.114, 2.1.1.64
   2-Polyprenyl-3-methyl-5-hydroxy-6-methoxy-1,4-benzoquinone + S-Adenosyl-L-methionine <-> S-Adenosyl-homocysteine + Q  (cytosol)
   Genes: tig:THII_0670

11. Nadh:Menaquinone Oxidoreductase (rxn11156_c), EC 1.6.5.2
   NADH + H+ + mql7 <-> NAD + Menaquinol  (cytosol)
   Genes: meth:MBMB1_1731

12. rxn03397_c, EC 2.1.1.201
   2-Octaprenyl-6-methoxy-1,4-benzoquinone + S-Adenosyl-L-methionine -> 2-Octaprenyl-3-methyl-6-methoxy-1,4-benzoquinone + S-Adenosyl-homocysteine + H+  (cytosol)
   Genes: hhp:HPSH112_07510 or csc:Csac_2481

13. rxn04674 (rxn04674_c), EC 2.1.1.163
   Demethylphylloquinone + S-Adenosyl-L-methionine -> Vitamin K1 + S-Adenosyl-homocysteine + H+  (cytosol)
   Genes: hhp:HPSH112_07510 or csc:Csac_2481

14. Nadh:Phylloquinone Oxidoreductase (rxn11994_c), EC 1.6.5.2
   Vitamin K1 + AH2 <-> Phytonadiol + A  (cytosol)
   Genes: meth:MBMB1_1731

15. RXN-2562 (rxn23800_c), EC 2.1.1.95
   delta-Tocopherol + S-Adenosyl-L-methionine -> beta-Tocopherol + S-Adenosyl-homocysteine + H+  (cytosol)
   Genes: moc:BB934_00915

16. S-adenosyl-L-methionine:gamma-tocopherol 5-O-methyltransferase (rxn27334_c), EC 2.1.1.95
   gamma-Tocopherol + S-Adenosyl-L-methionine -> Vitamin E + S-Adenosyl-homocysteine + H+  (cytosol)
   Genes: moc:BB934_00915

17. 4-Hydroxybenzoyl-CoA hydrolase (rxn00965_c), EC 3.1.2.23
   4-Hydroxybenzoyl-CoA + H2O -> CoA + H+ + 4-Hydroxybenzoate  (cytosol)
   Genes: ebh:BSEPE_1076

18. All-Trans-Octaprenyl-Diphosphate:4-Hydroxybenzoate 3-Octaprenyltransferase (rxn03893_c), EC 2.5.1.-, 2.5.1.39
   4-Hydroxybenzoate + Farnesylfarnesylgeraniol -> PPi + H+ + 3-Octaprenyl-4-hydroxybenzoate  (cytosol)
   Genes: hhp:HPSH112_06820

19. R08588 (rxn15754_c), EC 1.21.-.-
   Dehypoxanthine futalosine -> Cyclic de-hypoxanthine futalosine + 2 H+  (cytosol)
   Genes: hhp:HPSH112_03730 or saf:SULAZ_1656

Genes: hhp:HPSH112_03655, mdv:C5Q96_00430, hhp:HPSH112_05235, hps:HPSH_07560, hhp:HPSH112_07510, csc:Csac_2481, moc:BB934_00915, tig:THII_0670, meth:MBMB1_1731, hhp:HPSH112_06820, ebh:BSEPE_1076, hhp:HPSH112_03730, saf:SULAZ_1656